Pathway: Polyketide sugar unit biosynthesis - Dolichospermum sp. DET69
KEGG pathway dot00523
Organism: Dolichospermum sp. DET69 (Prokaryotes > Bacteria > Cyanobacteriota > Dolichospermum)
The steps and any description are KEGG's general ones. This genome's genes are matched to them by orthology.
Only part of this genome's gene assignments is listed here.
Class: Metabolism > Metabolism of terpenoids and polyketides

## dTDP-L-Rha biosynthesis, Glc-1P => dTDP-L-Rha (module M00793, complete in this genome)
1) D-Glucose 1-phosphate => dTDP-glucose. Reaction R02328.
2) dTDP-glucose => dTDP-4-oxo-6-deoxy-D-glucose. dTDP-glucose <=> dTDP-4-oxo-6-deoxy-D-glucose + H2O (R06513, EC 4.2.1.46). Catalysed by dTDP-glucose 4,6-dehydratase: rfbB (EZY12_22975).
3) dTDP-4-oxo-6-deoxy-D-glucose <=> dTDP-4-dehydro-beta-L-rhamnose (R06514, EC 5.1.3.13). Catalysed by dTDP-4-dehydrorhamnose 3,5-epimerase: rfbC (EZY12_10280), rfbC (EZY12_24560).
4) dTDP-4-dehydro-beta-L-rhamnose => dTDP-L-rhamnose. Reaction R02777.

## Modules complete in this genome
* dTDP-L-Rha biosynthesis, Glc-1P => dTDP-L-Rha (M00793)
